Path2Models BMID000000141693: Aminobenzoate degradation
Organism: Bifidobacterium longum subsp. infantis (strain ATCC 15697 / DSM 20088 / JCM 1222 / NCTC 11817 / S12)
2 reactions and 2 genes.
The model assigns no subsystems; reactions are grouped by the KEGG pathway of their KEGG reaction, so a group may be only a fragment of its pathway. Arrows are two-way because the pipeline did not curate directions.

1. 4-Nitrophenyl phosphate phosphohydrolase (MNXR6332_i), EC 3.1.3.1, 3.1.3.2, 3.1.3.41
   H2O + 4-nitrophenyl phosphate ⇌ H(+) + 4-nitrophenolate + phosphate  (intracellular)
   Genes: Blon_0140
   KEGG R03024

2. Benzoyl phosphate phosphohydrolase (MNXR59251_i), EC 3.6.1.7
   H2O + Benzoyl phosphate ⇌ 2 H(+) + benzoate + phosphate  (intracellular)
   Genes: Blon_0822
   KEGG R01421

Genes: Blon_0140, Blon_0822